Fluorobenzoate degradation in Roseburia sp. CAG:197 (metagenomic species pangenome msp_0169)
Subsystem of Gut microbiome atlas model msp_0169, a genome-scale metabolic model of Roseburia sp. CAG:197 (metagenomic species pangenome msp_0169). It holds 3 reactions.
The model file names no subsystems; reactions are grouped by the subsystem or pathway that their identifiers have in BiGG, VMH, KEGG or MetaCyc, so a group may be only a fragment of its pathway.

reaction | equation | compartment | EC | gene rule | PMID
3-fluorocyclohexadiene-cis,cis-1,2-diol-1- | NAD + 3-Fluorocyclohexadiene-cis,cis-1,2-diol-1-carboxylate <=> NADH + CO2 + 3-Fluorocatechol | cytosol | 1.3.1.25 | - | -
5-Fluorocyclohexadiene-cis,cis-1,2-diol-1- | NAD + 5-Fluorocyclohexadiene-cis,cis-1,2-diol-1-carboxylate <=> NADH + CO2 + 4-Fluorocatechol | cytosol | 1.3.1.25 | - | -
4-fluorocyclohexadiene-cis,cis-1,2-diol-1- | NAD + 4-Fluorocyclohexadiene-cis,cis-1,2-diol-1-carboxylate <=> NADH + CO2 + 4-Fluorocatechol | cytosol | 1.3.1.25 | - | -